Organism: Escherichia coli
Category: Metabolic

Description:
Phospholipids are membrane components in E. coli. The major phospholipids of E. coli are phosphatidylethanolamine, phosphatidylglycerol and cardiolipin. All phospholipids contain sn-glycerol-3-phosphate esterified with fatty acids at the sn-1 and sn-2 positions. The reaction starts from a glycerone phosphate (dihydroxyacetone phosphate) produced in glycolysis. The glycerone phosphate is transformed to a sn-glycerol 3-phosphate (glycerol 3 phosphate) by NADPH driven glycerol-3-phosphate dehydrogenase. Sn-glycerol 3-phosphate is transformed to a 1-acyl-sn-glycerol 3-phosphate(1-oleyl-2-lyso-phosphatidate , 1-palmitoylglycerol 3-phosphate , 1-stearoyl-sn-glycerol 3-phosphate). This can be achieve by a sn-glycerol-3-phosphate 1-0-acyltransferase that interacts either with a long-chain acyl-CoA or with an acyl-[acp]. The 1-acyl-sn-glycerol 3-phosphate is transformed into a 1,2-diacyl-sn-glycerol 3-phosphate through a 1-acylglycerol-3-phosphate O-acyltransferase. This compound is then converted into a CPD-diacylglycerol through a CTP (phosphatidate cytididyltransferase. CPD-diacylglycerol can be transformed either to a L-1-phosphatidylserine or a L-1-phosphatidylglycerol-phosphate through a phosphatidylserine synthase or a phosphatidylglycerophosphate synthase respectively. The L-1-phosphatidylserine transforms into L-1-phosphatidylethanolamine through a phosphatidylserine decarboxylase, o the other hand L-1-phosphatidylglycerol-phosphate gets transformed into a L-1-phosphatidyl-glycerol through a phosphatidylglycerophosphatase. These 2 products combines produce a cardiolipin and a ethanolamine. The L-1 phosphatidyl-glycerol can also interact with cardiolipin synthase resulting in a glycerol and a cardiolipin.

References:
PMID 26443744

Pathway: Phospholipid Biosynthesis CL(15:0/15:1(9Z)/16:1(11Z)/22:0) (PW760899)